Model Exported from COBRA Toolbox (emilpaulitz/PCM): MetaCyc:Inorganic Nitrogen Assimilation
Organism: an organism or community that the file does not name
3 reactions and 12 genes.

1. L-glutamate:ferredoxin oxidoreductase (transaminating), EC 1.4.7.1
   alpha-Ketoglutarate, 2-Oxoglutarate + Glutamine + 2 H+, proton + 2 Reduced ferredoxin -> 2 Glutamate + 2 Oxidized ferredoxin  (chloroplast)
   Genes: LOC101254281 or lcl_NC_015440.3_prot_XP_004234830.1_1203 or lcl_NC_015440.3_prot_XP_004234955.1_1558 or lcl_NC_015440.3_prot_XP_010318008.1_1559 or lcl_NC_015440.3_prot_XP_010318009.1_1560

2. Gln synthetase, EC 6.3.1.2
   Adenosine 5-triphosphate + Ammonia + Glutamate -> Adenosine 5-diphosphate + Orthophosphate + Glutamine + H+, proton  (chloroplast)
   Genes: GS2 or lcl_NC_015438.3_prot_NP_001310598.1_1679 or lcl_NC_015438.3_prot_NP_001310599.1_1678 or lcl_NC_015441.3_prot_NP_001309987.1_767 or lcl_NC_015442.3_prot_XP_004240034.1_1785 or lcl_NC_015442.3_prot_XP_025887016.1_1786 or lcl_NC_015448.3_prot_NP_001306784.1_681

3. L-glutamate:NAD+ oxidoreductase (transaminating), EC 1.4.1.14
   NADH + alpha-Ketoglutarate, 2-Oxoglutarate + Glutamine + H+, proton -> NAD+ + 2 Glutamate  (chloroplast)
   Genes: lcl_NC_015440.3_prot_XP_004234955.1_1558 or lcl_NC_015440.3_prot_XP_010318008.1_1559 or lcl_NC_015440.3_prot_XP_010318009.1_1560

Genes: LOC101254281, lcl_NC_015440.3_prot_XP_004234830.1_1203, lcl_NC_015440.3_prot_XP_004234955.1_1558, lcl_NC_015440.3_prot_XP_010318008.1_1559, lcl_NC_015440.3_prot_XP_010318009.1_1560, GS2, lcl_NC_015438.3_prot_NP_001310598.1_1679, lcl_NC_015438.3_prot_NP_001310599.1_1678, lcl_NC_015441.3_prot_NP_001309987.1_767, lcl_NC_015442.3_prot_XP_004240034.1_1785, lcl_NC_015442.3_prot_XP_025887016.1_1786, lcl_NC_015448.3_prot_NP_001306784.1_681